KB1 (AGStecher/OMM12-Resource): L-glutamine biosynthesis III
Organism: Enterococcus faecalis
9 reactions and 1 gene.

- Phosphate + Pyruvate + ATP => PPi + 2 H+ + AMP + Phosphoenolpyruvate in the cytosol. ATP:pyruvate,phosphate phosphotransferase (EC 2.7.9.1), encoded by QQR11727_1.
- H2O + CO2 + Phosphoenolpyruvate => Phosphate + H+ + Oxaloacetate in the cytosol. phosphate:oxaloacetate carboxy-lyase (adding phosphate;phosphoenolpyruvate-forming) (EC 4.1.1.31), no gene assigned.
- NADP + Isocitrate => CO2 + 2-Oxoglutarate + NADPH in the cytosol. Isocitrate:NADP+ oxidoreductase (decarboxylating) (EC 1.1.1.42), no gene assigned.
- NADP + Isocitrate <=> H+ + NADPH + Oxalosuccinate in the cytosol. Isocitrate:NADP+ oxidoreductase (decarboxylating) (EC 1.1.1.42), no gene assigned.
- H+ + Oxalosuccinate => CO2 + 2-Oxoglutarate in the cytosol. oxalosuccinate carboxy-lyase (2-oxoglutarate-forming) (EC 1.1.1.42), no gene assigned.
- NADP + D-threo-Isocitric acid <=> H+ + NADPH + Oxalosuccinate in the cytosol. Isocitrate:NADP+ oxidoreductase (EC 1.1.1.42), no gene assigned.
- NADP + D-erythro-Isocitric acid <=> H+ + NADPH + Oxalosuccinate in the cytosol. Isocitrate:NADP+ oxidoreductase (EC 1.1.1.42), no gene assigned.
- NADP + D-threo-Isocitric acid => CO2 + 2-Oxoglutarate + NADPH in the cytosol. Isocitrate:NADP+ oxidoreductase (decarboxylating) (EC 1.1.1.42), no gene assigned.
- NADP + D-erythro-Isocitric acid => CO2 + 2-Oxoglutarate + NADPH in the cytosol. Isocitrate:NADP+ oxidoreductase (decarboxylating) (EC 1.1.1.42), no gene assigned.